# Microbial metabolism in diverse environments - Paraburkholderia phytofirmans PsJN (part 2 of 3)
KEGG pathway bpy01120
Organism: Paraburkholderia phytofirmans PsJN (Prokaryotes > Bacteria > Betaproteobacteria > Paraburkholderia)
Projected from a reference pathway through KEGG orthologs, so not all of it need apply to this organism.
Only part of this genome's gene assignments is listed here.

Further reactions:
- 2-Oxoglutarate <=> L-Glutamate. L-Glutamate + NADP+ + H2O <=> 2-Oxoglutarate + Ammonia + NADPH + H+ (R00248, EC 1.4.1.13, 1.4.1.3). Catalysed by glutamate dehydrogenase (NAD(P)+): Bphyt_3363; glutamate synthase (NADPH) large chain: Bphyt_3591; glutamate synthase (NADPH) small chain: Bphyt_3590.
- 5-Oxopentanoate <=> Glutarate. 5-Oxopentanoate + NAD+ + H2O <=> Glutarate + NADH + H+ (R02401, EC 1.2.1.20). Catalysed by succinate-semialdehyde dehydrogenase / glutarate-semialdehyde dehydrogenase: Bphyt_2203, Bphyt_4518, Bphyt_6109, Bphyt_6931.
- Glutaryl-CoA <=> Crotonoyl-CoA. Glutaryl-CoA + Electron-transferring flavoprotein <=> Crotonoyl-CoA + Reduced electron-transferring flavoprotein + CO2 (R02488, EC 1.3.8.6). Catalysed by glutaryl-CoA dehydrogenase: Bphyt_0776.
- L-Lysine <=> D-Lysine (R00460, EC 5.1.1.10). Catalysed by amino-acid racemase: Bphyt_2599.
- D-Lysine <=> 6-Amino-2-oxohexanoate (R13034). Catalysed by D-lysine oxidase: Bphyt_2070.
- Delta1-Piperideine-2-carboxylate <=> L-Pipecolate. L-Pipecolate + NADP+ <=> Delta1-Piperideine-2-carboxylate + NADPH + H+ (R02203, EC 1.5.1.1). Catalysed by 1-piperideine-2-carboxylate/1-pyrroline-2-carboxylate reductase [NAD(P)H]: Bphyt_4907.
- L-2-Aminoadipate 6-semialdehyde <=> L-2-Aminoadipate (R13037). Catalysed by L-aminoadipate-semialdehyde dehydrogenase: Bphyt_6596.
- Acetate <=> Acetyl-CoA. ATP + Acetate + CoA <=> AMP + Diphosphate + Acetyl-CoA (R00235, EC 6.2.1.1). Catalysed by acetyl-CoA synthetase: Bphyt_1416, Bphyt_2727, Bphyt_5594, Bphyt_5649, Bphyt_6450.
- Nicotinate <=> 6-Hydroxynicotinate. Nicotinate + H2O + 2 Ferricytochrome <=> 6-Hydroxynicotinate + 2 Ferrocytochrome + 2 H+ (R09473, EC 1.17.2.1). Catalysed by nicotinate dehydrogenase subunit A: Bphyt_4331, Bphyt_5505; nicotinate dehydrogenase subunit B: Bphyt_4332, Bphyt_5506.
- Maleic acid <=> Fumarate (R01087, EC 5.2.1.1). Catalysed by maleate isomerase: Bphyt_7135.
- (2R)-3-Sulfolactate <=> 3-Sulfopyruvate. (2R)-3-Sulfolactate + NAD+ <=> 3-Sulfopyruvate + NADH + H+ (R07136, EC 1.1.1.37). Catalysed by malate dehydrogenase: Bphyt_6858.
- D-Galactonate <=> 2-Dehydro-3-deoxy-D-galactonate. D-Galactonate <=> 2-Dehydro-3-deoxy-D-galactonate + H2O (R03033, EC 4.2.1.6). Catalysed by galactonate dehydratase: Bphyt_1992, Bphyt_3303.
- 3-Oxopropanoate <=> Acetyl-CoA. 3-Oxopropanoate + CoA + NAD+ <=> Acetyl-CoA + CO2 + NADH + H+ (R00705, EC 1.2.1.18, 1.2.1.27). Catalysed by malonate-semialdehyde dehydrogenase (acetylating) / methylmalonate-semialdehyde dehydrogenase: Bphyt_3917, Bphyt_4249, Bphyt_5648, Bphyt_5671, Bphyt_5814.
- 3-Oxopropanoate <=> Acetyl-CoA. 3-Oxopropanoate + CoA + NADP+ <=> Acetyl-CoA + CO2 + NADPH + H+ (R00706, EC 1.2.1.18). Catalysed by malonate-semialdehyde dehydrogenase (acetylating) / methylmalonate-semialdehyde dehydrogenase: Bphyt_3917, Bphyt_4249, Bphyt_5648, Bphyt_5671, Bphyt_5814.
- Glycerone <=> Glycerone phosphate. ATP + Glycerone <=> ADP + Glycerone phosphate (R01011, EC 2.7.1.29). Catalysed by triose/dihydroxyacetone kinase / FAD-AMP lyase (cyclizing): Bphyt_6567.
- (S)-Malate <=> Pyruvate + CO2. (S)-Malate + NADP+ <=> Pyruvate + CO2 + NADPH + H+ (R00216, EC 1.1.1.40). Catalysed by malate dehydrogenase (oxaloacetate-decarboxylating)(NADP+): Bphyt_3399, Bphyt_3674.
- Phthalate <=> cis-4,5-Dihydroxycyclohexa-1(6),2-diene-1,2-dicarboxylate. Phthalate + Oxygen + NADH + H+ <=> cis-4,5-Dihydroxycyclohexa-1(6),2-diene-1,2-dicarboxylate + NAD+ (R03630, EC 1.14.12.7). Catalysed by phthalate 4,5-dioxygenase: Bphyt_7254.
- 4,5-Dihydroxyphthalate <=> 3,4-Dihydroxybenzoate. 4,5-Dihydroxyphthalate <=> 3,4-Dihydroxybenzoate + CO2 (R01635, EC 4.1.1.55). Catalysed by 4,5-dihydroxyphthalate decarboxylase: Bphyt_2225.
- Nitrite <=> Ammonia. Ammonia + 3 NAD+ + 2 H2O <=> Nitrite + 3 NADH + 3 H+ (R00787, EC 1.7.1.15). Catalysed by nitrite reductase (NADH) large subunit: Bphyt_1983; nitrite reductase (NADH) small subunit: Bphyt_1984.
- Acetaldehyde <=> Acetate. Acetaldehyde + NAD+ + H2O <=> Acetate + NADH + H+ (R00710, EC 1.2.1.3). Catalysed by aldehyde dehydrogenase (NAD+): Bphyt_1095, Bphyt_1517, Bphyt_5195, Bphyt_5518, Bphyt_6025, Bphyt_6154, Bphyt_7193.
- Acetate <=> Acetyl-CoA. ATP + Acetate + CoA <=> ADP + Acetyl-CoA + Orthophosphate (R00229, EC 6.2.1.13). Catalysed by acetate---CoA ligase (ADP-forming): Bphyt_4084.
- Acetaldehyde <=> Acetate. Acetaldehyde + NADP+ + H2O <=> Acetate + NADPH + H+ (R00711, EC 1.2.1.-). Catalysed by aldehyde dehydrogenase: Bphyt_0024.
- Glycolaldehyde <=> Glycolate. Glycolaldehyde + NAD+ + H2O <=> Glycolate + NADH + H+ (R01333, EC 1.2.1.21). Catalysed by lactaldehyde dehydrogenase / glycolaldehyde dehydrogenase: Bphyt_1990.
- Glycolate <=> Glyoxylate. Glycolate + NADP+ <=> Glyoxylate + NADPH + H+ (R00465, EC 1.1.1.79). Catalysed by glyoxylate/hydroxypyruvate/2-ketogluconate reductase: Bphyt_2276, Bphyt_2929; glyoxylate/hydroxypyruvate reductase: Bphyt_0441, Bphyt_6094.
- Glycolate <=> Glyoxylate. Glycolate + Oxygen <=> Glyoxylate + Hydrogen peroxide (R00475, EC 1.1.3.15). Catalysed by glycolate dehydrogenase FAD-linked subunit: Bphyt_0720, Bphyt_6392; glycolate dehydrogenase FAD-binding subunit: Bphyt_0719, Bphyt_6393; glycolate dehydrogenase iron-sulfur subunit: Bphyt_0718, Bphyt_6394.
- Glycolate <=> Glyoxylate. Glycolate + Acceptor <=> Glyoxylate + Reduced acceptor (R00476, EC 1.1.99.14). Catalysed by glycolate dehydrogenase FAD-linked subunit: Bphyt_0720, Bphyt_6392; glycolate dehydrogenase FAD-binding subunit: Bphyt_0719, Bphyt_6393; glycolate dehydrogenase iron-sulfur subunit: Bphyt_0718, Bphyt_6394.
- Glycolate <=> Glyoxylate. Glycolate + NAD+ <=> Glyoxylate + NADH + H+ (R00717, EC 1.1.1.29). Catalysed by glycerate dehydrogenase: Bphyt_6144, Bphyt_6350.
- Succinate <=> Succinyl-CoA. Succinyl-CoA + Acetate <=> Acetyl-CoA + Succinate (R10343, EC 2.8.3.18). Catalysed by succinyl-CoA:acetate CoA-transferase: Bphyt_4800.
- Fumarate + Acetoacetate <=> 4-Fumarylacetoacetate. Acetoacetate + Fumarate <=> 4-Fumarylacetoacetate + H2O (R01364, EC 3.7.1.2). Catalysed by fumarylacetoacetase: Bphyt_0781, Bphyt_2380; fumarylacetoacetate (FAA) hydrolase: Bphyt_0482.
- (S)-Malate <=> Glyoxylate. (S)-Malate + CoA <=> Acetyl-CoA + H2O + Glyoxylate (R00472, EC 2.3.3.9). Catalysed by malate synthase: Bphyt_1977, Bphyt_2490, Bphyt_6396.
- Pyruvate <=> Phosphoenolpyruvate. ATP + Pyruvate <=> ADP + Phosphoenolpyruvate (R00200, EC 2.7.1.40). Catalysed by pyruvate kinase: Bphyt_3276.
- Phosphoenolpyruvate <=> 3-Phosphonopyruvate (R00661, EC 5.4.2.9). Catalysed by phosphoenolpyruvate phosphomutase: Bphyt_5999.
- 3-Phosphonopyruvate <=> Phosphonoacetaldehyde. 3-Phosphonopyruvate <=> Phosphonoacetaldehyde + CO2 (R04053, EC 4.1.1.82). Catalysed by phosphonopyruvate decarboxylase: Bphyt_5998.
- Phosphonoacetaldehyde <=> Acetaldehyde. Phosphonoacetaldehyde + H2O <=> Acetaldehyde + Orthophosphate (R00747, EC 3.11.1.1). Catalysed by phosphonoacetaldehyde hydrolase: Bphyt_2141.
- Phosphonoacetaldehyde <=> Phosphonoacetate. Phosphonoacetaldehyde + NAD+ + H2O <=> Phosphonoacetate + NADH + H+ (R04251, EC 1.2.1.-). Catalysed by phosphonoacetaldehyde dehydrogenase: Bphyt_4370, Bphyt_4795.
- Phosphonoacetate <=> Acetate. Phosphonoacetate + H2O <=> Acetate + Orthophosphate (R00318, EC 3.11.1.2). Catalysed by phosphonoacetate hydrolase: Bphyt_4794.
- Phosphoenolpyruvate <=> Enolpyruvoyl-2-diphospho-5'-guanosine. Phosphoenolpyruvate + GTP <=> Enolpyruvoyl-2-diphospho-5'-guanosine + Diphosphate (R12646, EC 2.7.7.105). Catalysed by 2-phospho-L-lactate/phosphoenolpyruvate guanylyltransferase: Bphyt_4254.
- Enolpyruvoyl-2-diphospho-5'-guanosine + 7,8-Didemethyl-8-hydroxy-5-deazariboflavin <=> Dehydro coenzyme F420-0. Enolpyruvoyl-2-diphospho-5'-guanosine + 7,8-Didemethyl-8-hydroxy-5-deazariboflavin <=> GMP + Dehydro coenzyme F420-0 (R12648, EC 2.7.8.28). Catalysed by LPPG:FO 2-phospho-L-lactate transferase: Bphyt_4253.
- Pyruvate <=> Acetyl-CoA. Pyruvate + CoA + NAD+ <=> Acetyl-CoA + CO2 + NADH + H+ (R00209, EC 1.2.1.104). Catalysed by pyruvate dehydrogenase E1 component: Bphyt_2591, Bphyt_3972; dihydrolipoyl dehydrogenase: Bphyt_1642, Bphyt_2589; pyruvate dehydrogenase E2 component (dihydrolipoyllysine-residue acetyltransferase): Bphyt_2590, Bphyt_5918.
- Pyruvate + Succinate semialdehyde <=> 2,4-Dihydroxyhept-2-enedioate. Succinate semialdehyde + Pyruvate <=> 2,4-Dihydroxyhept-2-enedioate (R01647, EC 4.1.2.52). Catalysed by 4-hydroxy-2-oxoheptanedioate aldolase: Bphyt_5830.
- Succinate semialdehyde <=> Succinate. Succinate semialdehyde + NAD+ + H2O <=> Succinate + NADH + H+ (R00713, EC 1.2.1.16). Catalysed by succinate-semialdehyde dehydrogenase / glutarate-semialdehyde dehydrogenase: Bphyt_2203, Bphyt_4518, Bphyt_6109, Bphyt_6931.
- Succinate semialdehyde <=> Succinate. Succinate semialdehyde + NADP+ + H2O <=> Succinate + NADPH + H+ (R00714, EC 1.2.1.16, 1.2.1.79). Catalysed by succinate-semialdehyde dehydrogenase / glutarate-semialdehyde dehydrogenase: Bphyt_2203, Bphyt_4518, Bphyt_6109, Bphyt_6931.
- (S)-3-Hydroxybutanoyl-CoA <=> Acetoacetyl-CoA. (S)-3-Hydroxybutanoyl-CoA + NADP+ <=> Acetoacetyl-CoA + NADPH + H+ (R01976, EC 1.1.1.157). Catalysed by 3-hydroxybutyryl-CoA dehydrogenase: Bphyt_1371, Bphyt_6899.
- 4-Methylcatechol <=> 3-Methyl-cis,cis-hexadienedioate. 4-Methylcatechol + Oxygen <=> 3-Methyl-cis,cis-hexadienedioate (R05299, EC 1.13.11.1). Catalysed by catechol 1,2-dioxygenase: Bphyt_1590, Bphyt_2152.
- 3-Methyl-cis,cis-hexadienedioate <=> 3-Methylmuconolactone (R09229, EC 5.5.1.1). Catalysed by muconate cycloisomerase: Bphyt_1588, Bphyt_2153.
- Oxaloacetate <=> Phosphoenolpyruvate. GTP + Oxaloacetate <=> GDP + Phosphoenolpyruvate + CO2 (R00431, EC 4.1.1.32). Catalysed by phosphoenolpyruvate carboxykinase (GTP): Bphyt_0304.
- Oxaloacetate <=> Phosphoenolpyruvate. ITP + Oxaloacetate <=> IDP + Phosphoenolpyruvate + CO2 (R00726, EC 4.1.1.32). Catalysed by phosphoenolpyruvate carboxykinase (GTP): Bphyt_0304.
- Adipyl-CoA <=> 5-Carboxy-2-pentenoyl-CoA. Adipyl-CoA + FAD <=> 5-Carboxy-2-pentenoyl-CoA + FADH2 (R06943, EC 1.3.99.-). Catalysed by acyl-CoA dehydrogenase: Bphyt_4085.
- L-Glutamate <=> L-Glutamine. 2 L-Glutamate + NADP+ <=> L-Glutamine + 2-Oxoglutarate + NADPH + H+ (R00114, EC 1.4.1.13). Catalysed by glutamate synthase (NADPH) large chain: Bphyt_3591; glutamate synthase (NADPH) small chain: Bphyt_3590.
- L-Glutamate <=> 2-Oxoglutarate. L-Glutamate + NAD+ + H2O <=> 2-Oxoglutarate + Ammonia + NADH + H+ (R00243, EC 1.4.1.2, 1.4.1.3). Catalysed by glutamate dehydrogenase (NAD(P)+): Bphyt_3363; glutamate dehydrogenase: Bphyt_4527.
- 2-Oxoglutarate <=> Succinyl-CoA. 2-Oxoglutarate + CoA + NAD+ <=> Succinyl-CoA + CO2 + NADH + H+ (R08549, EC 1.2.1.105). Catalysed by 2-oxoglutarate dehydrogenase E1 component: Bphyt_1640, Bphyt_2120; dihydrolipoyl dehydrogenase: Bphyt_1642, Bphyt_2589; 2-oxoglutarate dehydrogenase E2 component (dihydrolipoamide succinyltransferase): Bphyt_1641.
- 4-Aminobutanoate <=> Succinate semialdehyde. 4-Aminobutanoate + 2-Oxoglutarate <=> Succinate semialdehyde + L-Glutamate (R01648, EC 2.6.1.19). Catalysed by 4-aminobutyrate aminotransferase: Bphyt_4519.
- L-Glutamate <=> L-Glutamyl-tRNA(Glu). tRNA(Glu) + L-Glutamate + ATP <=> L-Glutamyl-tRNA(Glu) + Diphosphate + AMP (R05578, EC 6.1.1.17). Catalysed by glutamyl-tRNA synthetase: Bphyt_2495.
- L-Glutamyl-tRNA(Glu) <=> (S)-4-Amino-5-oxopentanoate. L-Glutamyl-tRNA(Glu) + NADPH + H+ <=> (S)-4-Amino-5-oxopentanoate + tRNA(Glu) + NADP+ (R04109, EC 1.2.1.70). Catalysed by glutamyl-tRNA reductase: Bphyt_3521.
- (S)-4-Amino-5-oxopentanoate <=> 5-Aminolevulinate. 5-Aminolevulinate <=> (S)-4-Amino-5-oxopentanoate (R02272, EC 5.4.3.8). Catalysed by glutamate-1-semialdehyde 2,1-aminomutase: Bphyt_2005, Bphyt_3098, Bphyt_6410, Bphyt_6417.
- 5-Aminolevulinate <=> Porphobilinogen. 2 5-Aminolevulinate <=> Porphobilinogen + 2 H2O (R00036, EC 4.2.1.24). Catalysed by porphobilinogen synthase: Bphyt_3613.
- Porphobilinogen <=> Hydroxymethylbilane. 4 Porphobilinogen + H2O <=> Hydroxymethylbilane + 4 Ammonia (R00084, EC 2.5.1.61). Catalysed by hydroxymethylbilane synthase: Bphyt_1069.
- Hydroxymethylbilane <=> Uroporphyrinogen III. Hydroxymethylbilane <=> Uroporphyrinogen III + H2O (R03165, EC 4.2.1.75). Catalysed by uroporphyrinogen III methyltransferase / synthase: Bphyt_1070.
- Uroporphyrinogen III <=> Precorrin 2. 2 S-Adenosyl-L-methionine + Uroporphyrinogen III <=> 2 S-Adenosyl-L-homocysteine + Precorrin 2 (R03194, EC 2.1.1.107). Catalysed by uroporphyrin-III C-methyltransferase: Bphyt_0975, Bphyt_1982, Bphyt_4999; uroporphyrinogen III methyltransferase / synthase: Bphyt_1070.
- Isocitrate <=> Glyoxylate. Isocitrate <=> Succinate + Glyoxylate (R00479, EC 4.1.3.1). Catalysed by isocitrate/methylisocitrate lyase: Bphyt_2486.
- 3-Phospho-D-glycerate <=> 3-Phosphonooxypyruvate. 3-Phospho-D-glycerate + NAD+ <=> 3-Phosphonooxypyruvate + NADH + H+ (R01513, EC 1.1.1.95). Catalysed by D-3-phosphoglycerate dehydrogenase / 2-oxoglutarate reductase: Bphyt_0303, Bphyt_6458.
- Glycerone phosphate <=> Methylglyoxal. Glycerone phosphate <=> Methylglyoxal + Orthophosphate (R01016, EC 4.2.3.3). Catalysed by methylglyoxal synthase: Bphyt_1304.
- D-Fructose 6-phosphate <=> D-Erythrose 4-phosphate. D-Fructose 6-phosphate + Orthophosphate <=> Acetyl phosphate + D-Erythrose 4-phosphate + H2O (R00761, EC 4.1.2.22). Catalysed by xylulose-5-phosphate/fructose-6-phosphate phosphoketolase: Bphyt_5273.
- D-Ribose 5-phosphate <=> 5-Phospho-alpha-D-ribose 1-diphosphate. ATP + D-Ribose 5-phosphate <=> AMP + 5-Phospho-alpha-D-ribose 1-diphosphate (R01049, EC 2.7.6.1). Catalysed by ribose-phosphate pyrophosphokinase: Bphyt_0585.
- D-Lysine <=> 6-Amino-2-oxohexanoate. D-Lysine + 2-Oxo acid <=> 6-Amino-2-oxohexanoate + D-Amino acid (R02851, EC 2.6.1.21). Catalysed by D-alanine transaminase: Bphyt_0499.
- Delta1-Piperideine-2-carboxylate <=> L-Pipecolate. L-Pipecolate + NAD+ <=> Delta1-Piperideine-2-carboxylate + NADH + H+ (R02201, EC 1.5.1.1). Catalysed by 1-piperideine-2-carboxylate/1-pyrroline-2-carboxylate reductase [NAD(P)H]: Bphyt_4907.
- L-Serine <=> O-Acetyl-L-serine. L-Serine + Acetyl-CoA <=> O-Acetyl-L-serine + CoA (R00586, EC 2.3.1.30). Catalysed by serine O-acetyltransferase: Bphyt_2515, Bphyt_4287, Bphyt_6012.
- L-Serine <=> 5,10-Methylenetetrahydromethanopterin. L-Serine + 5,6,7,8-Tetrahydromethanopterin <=> 5,10-Methylenetetrahydromethanopterin + Glycine + H2O (R09099, EC 2.1.2.1). Catalysed by glycine hydroxymethyltransferase: Bphyt_0271, Bphyt_0765, Bphyt_5063.
- 2-Phospho-D-glycerate <=> 3-Phospho-D-glycerate (R01518, EC 5.4.2.11). Catalysed by 2,3-bisphosphoglycerate-dependent phosphoglycerate mutase: Bphyt_0534; 2,3-bisphosphoglycerate-dependent phosphoglycerate mutase: Bphyt_3348.
- alpha-D-Glucose 6-phosphate <=> beta-D-Fructose 6-phosphate (R02740, EC 5.3.1.9). Catalysed by glucose-6-phosphate isomerase: Bphyt_1914.
- Toluate <=> cis-1,2-Dihydroxy-4-methylcyclohexa-3,5-diene-1-carboxylate. Toluate + Oxygen + NADPH + H+ <=> cis-1,2-Dihydroxy-4-methylcyclohexa-3,5-diene-1-carboxylate + NADP+ (R05291, EC 1.14.12.-). Catalysed by benzoate/toluate 1,2-dioxygenase subunit alpha: Bphyt_1591; benzoate/toluate 1,2-dioxygenase subunit beta: Bphyt_1592; benzoate/toluate 1,2-dioxygenase reductase component: Bphyt_1593.
- cis-1,2-Dihydroxy-4-methylcyclohexa-3,5-diene-1-carboxylate <=> 4-Methylcatechol. cis-1,2-Dihydroxy-4-methylcyclohexa-3,5-diene-1-carboxylate + NADP+ <=> 4-Methylcatechol + CO2 + NADPH + H+ (R05293, EC 1.3.1.67). Catalysed by dihydroxycyclohexadiene carboxylate dehydrogenase: Bphyt_1594.
- Homogentisate <=> 4-Maleylacetoacetate. Homogentisate + Oxygen <=> 4-Maleylacetoacetate (R02519, EC 1.13.11.5). Catalysed by homogentisate 1,2-dioxygenase: Bphyt_0780.
- 4-Maleylacetoacetate <=> 4-Fumarylacetoacetate (R03181, EC 5.2.1.2). Catalysed by maleylacetoacetate isomerase: Bphyt_0577.
- Benzene-1,2,4-triol <=> 2-Maleylacetate. Benzene-1,2,4-triol + Oxygen <=> 2-Maleylacetate (R03891, EC 1.13.11.37). Catalysed by hydroxyquinol 1,2-dioxygenase: Bphyt_4110.
- Benzene-1,2,4-triol <=> 3-Hydroxy-cis,cis-muconate. Benzene-1,2,4-triol + Oxygen <=> 3-Hydroxy-cis,cis-muconate (R04061, EC 1.13.11.37). Catalysed by hydroxyquinol 1,2-dioxygenase: Bphyt_4110.
- 3-Fumarylpyruvate <=> Fumarate + Pyruvate. 3-Fumarylpyruvate + H2O <=> Fumarate + Pyruvate (R01085, EC 3.7.1.20). Catalysed by fumarylpyruvate hydrolase: Bphyt_0576.
- 4-Hydroxybenzoate <=> Phenol. 4-Hydroxybenzoate <=> Phenol + CO2 (R01238, EC 4.1.1.61). Catalysed by flavin prenyltransferase: Bphyt_3525, Bphyt_7139.
- 3,4-Dihydroxybenzoate <=> 3-Carboxy-cis,cis-muconate. 3,4-Dihydroxybenzoate + Oxygen <=> 3-Carboxy-cis,cis-muconate (R01631, EC 1.13.11.3). Catalysed by protocatechuate 3,4-dioxygenase, alpha subunit: Bphyt_6761; protocatechuate 3,4-dioxygenase, beta subunit: Bphyt_6760.
- Formate <=> CO2. Formate + NAD+ <=> H+ + CO2 + NADH (R00519, EC 1.17.1.9). Catalysed by formate dehydrogenase major subunit: Bphyt_3023, Bphyt_6560, Bphyt_6561; formate dehydrogenase iron-sulfur subunit: Bphyt_3022, Bphyt_6559; formate dehydrogenase subunit delta: Bphyt_3024; formate dehydrogenase subunit gamma: Bphyt_3021, Bphyt_6558.
- 4-Hydroxybenzoate <=> 3,4-Dihydroxybenzoate. 4-Hydroxybenzoate + Oxygen + NADPH + H+ <=> 3,4-Dihydroxybenzoate + NADP+ + H2O (R01298, EC 1.14.13.2). Catalysed by p-hydroxybenzoate 3-monooxygenase: Bphyt_2230.
- Benzoyl-CoA <=> 2,3-Epoxy-2,3-dihydrobenzoyl-CoA. Benzoyl-CoA + NADPH + H+ + Oxygen <=> 2,3-Epoxy-2,3-dihydrobenzoyl-CoA + NADP+ + H2O (R09555, EC 1.14.13.208). Catalysed by benzoyl-CoA 2,3-epoxidase subunit A: Bphyt_2694; benzoyl-CoA 2,3-epoxidase subunit B: Bphyt_2695.
- 4-Hydroxybenzoate <=> 4-Hydroxybenzoyl-CoA. 4-Hydroxybenzoyl-CoA + H2O <=> 4-Hydroxybenzoate + CoA (R01301, EC 3.1.2.23). Catalysed by 4-hydroxybenzoyl-CoA thioesterase: Bphyt_7163.
- Benzoate <=> Benzoyl-CoA. ATP + Benzoate + CoA <=> AMP + Diphosphate + Benzoyl-CoA (R01422, EC 6.2.1.25). Catalysed by benzoate-CoA ligase: Bphyt_2700.
- Benzoate <=> (1R,6S)-1,6-Dihydroxycyclohexa-2,4-diene-1-carboxylate. Benzoate + NADPH + H+ + Oxygen <=> (1R,6S)-1,6-Dihydroxycyclohexa-2,4-diene-1-carboxylate + NADP+ (R05622, EC 1.14.12.10). Catalysed by benzoate/toluate 1,2-dioxygenase subunit alpha: Bphyt_1591; benzoate/toluate 1,2-dioxygenase subunit beta: Bphyt_1592; benzoate/toluate 1,2-dioxygenase reductase component: Bphyt_1593.
- 6-Hydroxynicotinate <=> 6-Oxo-1,4,5,6-tetrahydronicotinate. 6-Hydroxynicotinate + Reduced ferredoxin <=> 6-Oxo-1,4,5,6-tetrahydronicotinate + Oxidized ferredoxin (R03164, EC 1.3.7.1). Catalysed by 6-hydroxynicotinate reductase: Bphyt_4323.
- 6-Oxo-1,4,5,6-tetrahydronicotinate <=> 2-Formylglutarate. 6-Oxo-1,4,5,6-tetrahydronicotinate + 2 H2O <=> 2-Formylglutarate + Ammonia (R07984, EC 3.5.2.18). Catalysed by enamidase: Bphyt_4330.
- Formaldehyde <=> Formate. Formaldehyde + NAD+ + H2O <=> Formate + NADH + H+ (R00604, EC 1.2.1.46). Catalysed by glutathione-independent formaldehyde dehydrogenase: Bphyt_0111, Bphyt_5061.
- Formaldehyde <=> S-(Hydroxymethyl)glutathione. Glutathione + Formaldehyde <=> S-(Hydroxymethyl)glutathione (R06982, EC 4.4.1.22). Catalysed by S-(hydroxymethyl)glutathione synthase: Bphyt_4238, Bphyt_5113.
- S-(Hydroxymethyl)glutathione <=> S-Formylglutathione. S-(Hydroxymethyl)glutathione + NAD+ <=> S-Formylglutathione + NADH + H+ (R06983, EC 1.1.1.284). Catalysed by S-(hydroxymethyl)glutathione dehydrogenase / alcohol dehydrogenase: Bphyt_0108, Bphyt_3253, Bphyt_5114.
- S-Formylglutathione <=> Formate. S-Formylglutathione + H2O <=> Formate + Glutathione (R00527, EC 3.1.2.12). Catalysed by S-formylglutathione hydrolase: Bphyt_0105, Bphyt_3252, Bphyt_4239.
- Formaldehyde <=> 5,10-Methylenetetrahydromethanopterin. 5,6,7,8-Tetrahydromethanopterin + Formaldehyde <=> 5,10-Methylenetetrahydromethanopterin + H2O (R08058, EC 4.2.1.147). Catalysed by 5,6,7,8-tetrahydromethanopterin hydro-lyase: Bphyt_6933.
- 4-Cresol <=> 4-Hydroxybenzaldehyde. 4-Cresol + 4 Oxidized azurin + H2O <=> 4-Hydroxybenzaldehyde + 4 Reduced azurin + 4 H+ (R02675, EC 1.17.9.1). Catalysed by 4-cresol dehydrogenase (hydroxylating) flavoprotein subunit: Bphyt_1669.
- D-Gluconic acid <=> 6-Phospho-D-gluconate. ATP + D-Gluconic acid <=> ADP + 6-Phospho-D-gluconate (R01737, EC 2.7.1.12). Catalysed by gluconokinase: Bphyt_3367.
- D-Gluconic acid <=> 2-Keto-D-gluconic acid. D-Gluconic acid + NADP+ <=> 2-Keto-D-gluconic acid + NADPH + H+ (R01739, EC 1.1.1.215). Catalysed by glyoxylate/hydroxypyruvate/2-ketogluconate reductase: Bphyt_2276, Bphyt_2929.
- D-Gluconic acid <=> 2-Keto-D-gluconic acid. D-Gluconic acid + FAD <=> 2-Keto-D-gluconic acid + FADH2 (R01741, EC 1.1.99.3). Catalysed by gluconate 2-dehydrogenase alpha chain: Bphyt_0227, Bphyt_4639, Bphyt_6210; gluconate 2-dehydrogenase gamma chain: Bphyt_0228, Bphyt_4640, Bphyt_6209.
- 2-Dehydro-3-deoxy-D-gluconate <=> (4S)-4,6-Dihydroxy-2,5-dioxohexanoate. 2-Dehydro-3-deoxy-D-gluconate + NAD+ <=> (4S)-4,6-Dihydroxy-2,5-dioxohexanoate + NADH + H+ (R01542, EC 1.1.1.127). Catalysed by 2-dehydro-3-deoxy-D-gluconate 5-dehydrogenase: Bphyt_2207.
- L-Aspartate 4-semialdehyde <=> (2S,4S)-4-Hydroxy-2,3,4,5-tetrahydrodipicolinate. L-Aspartate 4-semialdehyde + Pyruvate <=> (2S,4S)-4-Hydroxy-2,3,4,5-tetrahydrodipicolinate + H2O (R10147, EC 4.3.3.7). Catalysed by 4-hydroxy-tetrahydrodipicolinate synthase: Bphyt_1483, Bphyt_2548, Bphyt_5899, Bphyt_6243.
- 2-Oxohept-3-enedioate <=> 2,4-Dihydroxyhept-2-enedioate. 2-Oxohept-3-enedioate + H2O <=> 2,4-Dihydroxyhept-2-enedioate (R04132, EC 4.2.1.-). Catalysed by 2-oxo-hept-3-ene-1,7-dioate hydratase: Bphyt_5829.
- 3-Hydroxypimeloyl-CoA <=> 3-Oxopimeloyl-CoA. 3-Hydroxypimeloyl-CoA + NAD+ <=> 3-Oxopimeloyl-CoA + NADH + H+ (R05305, EC 1.1.1.35). Catalysed by 3-hydroxyacyl-CoA dehydrogenase: Bphyt_0662, Bphyt_1926, Bphyt_2736.
- 3-Oxopimeloyl-CoA <=> Glutaryl-CoA. 3-Oxopimeloyl-CoA + CoA <=> Glutaryl-CoA + Acetyl-CoA (R05586, EC 2.3.1.16). Catalysed by acetyl-CoA acyltransferase: Bphyt_0663, Bphyt_5101.
- Xanthine <=> Urate. Xanthine + NAD+ + H2O <=> Urate + NADH + H+ (R02103, EC 1.17.1.4). Catalysed by xanthine dehydrogenase YagR molybdenum-binding subunit: Bphyt_4207, Bphyt_5991; xanthine dehydrogenase YagS FAD-binding subunit: Bphyt_4208, Bphyt_5990; xanthine dehydrogenase small subunit: Bphyt_0793, Bphyt_3041; xanthine dehydrogenase large subunit: Bphyt_0794, Bphyt_3042; xanthine dehydrogenase YagT iron-sulfur-binding subunit: Bphyt_4209, Bphyt_5989.
- 5-Hydroxyisourate <=> 5-Hydroxy-2-oxo-4-ureido-2,5-dihydro-1H-imidazole-5-carboxylate. 5-Hydroxyisourate + H2O <=> 5-Hydroxy-2-oxo-4-ureido-2,5-dihydro-1H-imidazole-5-carboxylate (R06601, EC 3.5.2.17). Catalysed by 5-hydroxyisourate hydrolase: Bphyt_2324.
- (S)-Allantoin <=> Allantoate. (S)-Allantoin + H2O <=> Allantoate (R02425, EC 3.5.2.5). Catalysed by allantoinase: Bphyt_2329.
- Allantoate <=> (S)-Ureidoglycolate + Urea. Allantoate + H2O <=> (S)-Ureidoglycolate + Urea (R02422, EC 3.5.3.4). Catalysed by allantoicase: Bphyt_2327, Bphyt_3387.
- Urea <=> HCO3- + Ammonia. Urea + 2 H2O <=> HCO3- + 2 Ammonia (R13420, EC 3.5.1.5). Catalysed by urease subunit alpha: Bphyt_0057, Bphyt_0928; urease subunit beta: Bphyt_0929; urease subunit gamma: Bphyt_0930; urease subunit gamma/beta: Bphyt_0056.
- Ammonia <=> L-Glutamine. ATP + L-Glutamate + Ammonia <=> ADP + Orthophosphate + L-Glutamine (R00253, EC 6.3.1.2). Catalysed by glutamine synthetase: Bphyt_2006, Bphyt_2615, Bphyt_4666.
- (S)-Allantoin <=> (R)(-)-Allantoin (R03925, EC 5.1.99.3). Catalysed by allantoin racemase: Bphyt_2330.
- Acrylic acid <=> Acrylamide. Acrylic acid + Ammonia <=> Acrylamide + H2O (R05551, EC 3.5.1.4). Catalysed by amidase: Bphyt_0390, Bphyt_2164, Bphyt_2170, Bphyt_5251, Bphyt_5750, Bphyt_5754, Bphyt_6043.
- Acrylamide <=> Acrylonitrile. Acrylamide <=> Acrylonitrile + H2O (R05379, EC 4.2.1.84). Catalysed by nitrile hydratase subunit alpha: Bphyt_5089, Bphyt_7181; nitrile hydratase subunit beta: Bphyt_5090, Bphyt_7182.
- Sulfate <=> Adenylyl sulfate. ADP + Sulfate <=> Orthophosphate + Adenylyl sulfate (R00530, EC 2.7.7.5). Catalysed by sulfate adenylyltransferase (ADP) / ATP adenylyltransferase: Bphyt_4727.
- Sulfite <=> Sulfate. Sulfite + Quinone + H2O <=> Sulfate + Hydroquinone (R11487, EC 1.8.5.6). Catalysed by sulfite dehydrogenase (quinone) subunit SoeA: Bphyt_4940; sulfite dehydrogenase (quinone) subunit SoeB: Bphyt_4941; sulfite dehydrogenase (quinone) subunit SoeC: Bphyt_4942.
- O-Succinyl-L-homoserine + Hydrogen sulfide <=> L-Homocysteine + Succinate (R01288, EC 2.5.1.-). Catalysed by O-succinylhomoserine sulfhydrylase: Bphyt_6834.
- 3-Oxoadipate <=> 3-Oxoadipyl-CoA. Succinyl-CoA + 3-Oxoadipate <=> Succinate + 3-Oxoadipyl-CoA (R02990, EC 2.8.3.6). Catalysed by 3-oxoadipate CoA-transferase, alpha subunit: Bphyt_4312; 3-oxoadipate CoA-transferase, beta subunit: Bphyt_4313.
- Methanethiol <=> Hydrogen sulfide. Methanethiol + Oxygen + H2O <=> Hydrogen sulfide + Formaldehyde + Hydrogen peroxide (R01851, EC 1.8.3.4). Catalysed by methanethiol oxidase: Bphyt_2095.
- Anthranilate <=> Anthraniloyl-CoA. ATP + Anthranilate + CoA <=> AMP + Diphosphate + Anthraniloyl-CoA (R00982, EC 6.2.1.32). Catalysed by 2-aminobenzoate-CoA ligase: Bphyt_7161.
- Anthraniloyl-CoA <=> 2-Amino-5-oxocyclohex-1-enecarbonyl-CoA. Anthraniloyl-CoA + Oxygen + 2 NADH + 2 H+ <=> 2-Amino-5-oxocyclohex-1-enecarbonyl-CoA + H2O + 2 NAD+ (R03998, EC 1.14.13.40). Catalysed by anthraniloyl-CoA monooxygenase: Bphyt_7168.
- Anthraniloyl-CoA <=> 2-Amino-5-oxocyclohex-1-enecarbonyl-CoA. Anthraniloyl-CoA + Oxygen + 2 NADPH + 2 H+ <=> 2-Amino-5-oxocyclohex-1-enecarbonyl-CoA + H2O + 2 NADP+ (R03999, EC 1.14.13.40). Catalysed by anthraniloyl-CoA monooxygenase: Bphyt_7168.
- Thiosulfate <=> Sulfite. Thiosulfate + Cyanide ion <=> Sulfite + Thiocyanate (R01931, EC 2.8.1.1). Catalysed by thiosulfate/3-mercaptopyruvate sulfurtransferase: Bphyt_6785.
- Carbamoyl phosphate <=> Ammonia + CO2. ATP + Ammonia + HCO3- <=> ADP + Carbamoyl phosphate + H2O (R00150, EC 2.7.2.2). Catalysed by carbamate kinase: Bphyt_5577.
- D-Glucose 1-phosphate <=> UDP-glucose. UTP + D-Glucose 1-phosphate <=> Diphosphate + UDP-glucose (R00289, EC 2.7.7.9). Catalysed by UTP--glucose-1-phosphate uridylyltransferase: Bphyt_1973, Bphyt_2800, Bphyt_6276.
- UDP-glucose <=> UDP-glucuronate. UDP-glucose + H2O + 2 NAD+ <=> UDP-glucuronate + 2 NADH + 2 H+ (R00286, EC 1.1.1.22). Catalysed by UDPglucose 6-dehydrogenase: Bphyt_1956, Bphyt_2997.
- O-Phospho-L-serine <=> L-Serine. O-Phospho-L-serine + H2O <=> L-Serine + Orthophosphate (R00582, EC 3.1.3.3). Catalysed by phosphoserine phosphatase: Bphyt_1855.
- (R)-Lactate <=> Pyruvate. (R)-Lactate + NAD+ <=> Pyruvate + NADH + H+ (R00704, EC 1.1.1.28). Catalysed by D-lactate dehydrogenase (quinone): Bphyt_2057; D-lactate dehydrogenase: Bphyt_0787.
- Ethanol <=> Acetaldehyde. Ethanol + NADP+ <=> Acetaldehyde + NADPH + H+ (R00746, EC 1.1.1.2). Catalysed by alcohol dehydrogenase (NADP+): Bphyt_1700; alcohol dehydrogenase (NADP+): Bphyt_4928, Bphyt_5515.
- Ethanol <=> Acetaldehyde. Ethanol + NAD+ <=> Acetaldehyde + NADH + H+ (R00754, EC 1.1.1.1). Catalysed by S-(hydroxymethyl)glutathione dehydrogenase / alcohol dehydrogenase: Bphyt_0108, Bphyt_3253, Bphyt_5114; alcohol dehydrogenase, propanol-preferring: Bphyt_6316.
- D-Fructose 1-phosphate <=> Glycerone phosphate. D-Fructose 1-phosphate <=> Glycerone phosphate + D-Glyceraldehyde (R02568, EC 4.1.2.13). Catalysed by fructose-bisphosphate aldolase, class I: Bphyt_2128; fructose-bisphosphate aldolase, class II: Bphyt_3275.
- D-Glucose 1-phosphate <=> alpha-D-Glucose. D-Glucose 1-phosphate + H2O <=> alpha-D-Glucose + Orthophosphate (R00947, EC 3.1.3.10). Catalysed by glucose-1-phosphatase: Bphyt_5336.
- alpha-D-Glucose <=> beta-D-Glucose (R01602, EC 5.1.3.3). Catalysed by aldose 1-epimerase: Bphyt_0383, Bphyt_3405, Bphyt_6635.
- beta-D-Glucose <=> D-Glucono-1,5-lactone. beta-D-Glucose + NAD+ <=> D-Glucono-1,5-lactone + NADH + H+ (R01520, EC 1.1.1.47). Catalysed by glucose 1-dehydrogenase: Bphyt_7232.
- D-Glucono-1,5-lactone <=> D-Gluconic acid. D-Glucono-1,5-lactone + H2O <=> D-Gluconic acid (R01519, EC 3.1.1.17). Catalysed by gluconolactonase: Bphyt_4278.
- beta-D-Glucose <=> D-Glucono-1,5-lactone. beta-D-Glucose + NADP+ <=> D-Glucono-1,5-lactone + NADPH + H+ (R01521, EC 1.1.1.47). Catalysed by glucose 1-dehydrogenase: Bphyt_7232.
- beta-D-Glucose <=> beta-D-Glucose 6-phosphate. ATP + beta-D-Glucose <=> ADP + beta-D-Glucose 6-phosphate (R01600, EC 2.7.1.2). Catalysed by glucokinase: Bphyt_1025.
- beta-D-Glucose <=> beta-D-Glucose 6-phosphate. Polyphosphate + beta-D-Glucose <=> Polyphosphate + beta-D-Glucose 6-phosphate (R02187, EC 2.7.1.63). Catalysed by polyphosphate glucokinase: Bphyt_7098.
- alpha-D-Glucose <=> alpha-D-Glucose 6-phosphate. ATP + alpha-D-Glucose <=> ADP + alpha-D-Glucose 6-phosphate (R01786, EC 2.7.1.2). Catalysed by glucokinase: Bphyt_1025.
- alpha-D-Glucose <=> alpha-D-Glucose 6-phosphate. Polyphosphate + alpha-D-Glucose <=> Polyphosphate + alpha-D-Glucose 6-phosphate (R02189, EC 2.7.1.63). Catalysed by polyphosphate glucokinase: Bphyt_7098.
- D-Glucose 1-phosphate <=> alpha-D-Glucose 6-phosphate (R00959, EC 5.4.2.2). Catalysed by phosphomannomutase / phosphoglucomutase: Bphyt_0920.
- Butanal <=> Butanoyl-CoA. Butanal + CoA + NAD+ <=> Butanoyl-CoA + NADH + H+ (R01172, EC 1.2.1.10). Catalysed by acetaldehyde dehydrogenase: Bphyt_1467.
- Butanoyl-CoA <=> Crotonoyl-CoA. Butanoyl-CoA + NAD+ <=> Crotonoyl-CoA + NADH + H+ (R01171, EC 1.3.1.44). Catalysed by enoyl-[acyl-carrier protein] reductase / trans-2-enoyl-CoA reductase (NAD+): Bphyt_2012.
- Butanoyl-CoA <=> Crotonoyl-CoA. Butanoyl-CoA + FAD <=> FADH2 + Crotonoyl-CoA (R01175, EC 1.3.8.1). Catalysed by butyryl-CoA dehydrogenase: Bphyt_0459.
- myo-Inositol <=> 2,4,6/3,5-Pentahydroxycyclohexanone. myo-Inositol + NAD+ <=> 2,4,6/3,5-Pentahydroxycyclohexanone + NADH + H+ (R01183, EC 1.1.1.18). Catalysed by myo-inositol 2-dehydrogenase / D-chiro-inositol 1-dehydrogenase: Bphyt_2803, Bphyt_2804.
